One subsystem of Path2Models BMID000000140748, a genome-scale metabolic model of Burkholderia pseudomallei MSHR346: 15 reactions and 23 genes.
The model assigns no subsystems; reactions are grouped by the KEGG pathway of their KEGG reaction, so a group may be only a fragment of its pathway. Arrows are two-way because the pipeline did not curate directions.

- CoA + acetoacetyl-CoA(4-) ⇌ 2 acetyl-CoA(4-) in the intracellular. Acetyl-CoA:acetyl-CoA C-acetyltransferase (EC 2.3.1.16, 2.3.1.9), encoded by GBP346_A0323 or GBP346_A2268 or GBP346_A2273 or GBP346_A2401 or GBP346_A4261.
- H(+) + 4-CDP-2-C-methyl-D-erythritol 2-phosphate + ADP ⇌ 4-CDP-2-C-methyl-D-erythritol(2-) + ATP in the intracellular. ATP:4-(Cytidine 5'-diphospho)-2-C-methyl-D-erythritol 2-phosphotransferase (EC 2.7.1.148), encoded by GBP346_A0498 or MetaCyc_GHVQ_498_MONOMER.
- H(+) + diphosphate(3-) + 4-CDP-2-C-methyl-D-erythritol(2-) ⇌ H(+) + 2-C-methyl-D-erythritol 4-phosphate(2-) + CTP(3-) in the intracellular. CTP: 2-C-Methyl-D-erythritol 4-phosphate cytidylyltransferase (EC 2.7.7.60), encoded by GBP346_A2470 or MetaCyc_GHVQ_2463_MONOMER.
- H(+) + NADPH + 1-deoxy-D-xylulose 5-phosphate(2-) ⇌ 2-C-methyl-D-erythritol 4-phosphate(2-) + NADP(+) in the intracellular. 1-Deoxy-D-xylulose-5-phosphate isomeroreductase (EC 1.1.1.267), encoded by GBP346_A2556 or MetaCyc_GHVQ_2548_MONOMER.
- Dimethylallyl diphosphate + H2O + NADP(+) ⇌ H(+) + NADPH + 1-hydroxy-2-methyl-2-(E)-butenyl 4-diphosphate in the intracellular. dimethyallyl diphosphate:NADP+ oxidoreductase (EC 1.17.1.2), encoded by GBP346_A0910 or MetaCyc_GHVQ_909_MONOMER.
- H(+) + 2-C-methyl-D-erythritol 2,4-cyclic diphosphate(2-) + 2 reduced ferredoxin ⇌ 2 oxidized ferredoxin + H2O + 1-hydroxy-2-methyl-2-(E)-butenyl 4-diphosphate in the intracellular. (E)-4-hydroxy-3-methylbut-2-en-1-yl-diphosphate:oxidized ferredoxin oxidoreductase (hydrating) (EC 1.17.7.1), encoded by GBP346_A2298 or MetaCyc_GHVQ_2291_MONOMER.
- Dimethylallyl diphosphate + H2O + NAD(+) ⇌ H(+) + NADH(2-) + 1-hydroxy-2-methyl-2-(E)-butenyl 4-diphosphate in the intracellular. R08210 (EC 1.17.1.2), encoded by GBP346_A0910.
- H2O + NADP(+) + Isopentenyl diphosphate ⇌ H(+) + NADPH + 1-hydroxy-2-methyl-2-(E)-butenyl 4-diphosphate in the intracellular. isopentenyl-diphosphate:NAD(P)+ oxidoreductase (EC 1.17.1.2), encoded by GBP346_A0910 or MetaCyc_GHVQ_909_MONOMER.
- H2O + NAD(+) + Isopentenyl diphosphate ⇌ H(+) + NADH(2-) + 1-hydroxy-2-methyl-2-(E)-butenyl 4-diphosphate in the intracellular. isopentenyl-diphosphate:NAD+ oxidoreductase (EC 1.17.1.2), encoded by GBP346_A0910.
- 4-CDP-2-C-methyl-D-erythritol 2-phosphate ⇌ 2-C-methyl-D-erythritol 2,4-cyclic diphosphate(2-) + CMP in the intracellular. 2-Phospho-4-(cytidine 5'-diphospho)-2-C-methyl-D-erythritol CMP-lyase (cyclizing) (EC 4.6.1.12), encoded by GBP346_A2469 or MetaCyc_GHVQ_2462_MONOMER.
- H2O + S-Farnesyl protein ⇌ a peptide + Protein C-terminal S-farnesyl-L-cysteine in the intracellular. CAAX protease (EC 3.4.22.-, 3.4.24.84), encoded by GBP346_A3029.
- Dimethylallyl diphosphate ⇌ Isopentenyl diphosphate in the intracellular. Isopentenyl-diphosphate delta3-delta2-isomerase (EC 5.3.3.2), no gene assigned.
- Farnesyl diphosphate + 8 Isopentenyl diphosphate ⇌ 8 diphosphate(3-) + Undecaprenyl diphosphate in the intracellular. (2E,6E)-farnesyl-diphosphate:isopentenyl-diphosphate cistransferase (adding 8 isopentenyl units) (EC 2.5.1.31), encoded by GBP346_A2558 or MetaCyc_GHVQ_2128_MONOMER or MetaCyc_GHVQ_2550_MONOMER.
- Farnesyl diphosphate + 5 Isopentenyl diphosphate ⇌ 5 diphosphate(3-) + all-trans-Octaprenyl diphosphate in the intracellular. (2E,6E)-farnesyl-diphosphate:isopentenyl-diphosphate farnesyltranstransferase (adding 5 isopentenyl units) (EC 2.5.1.90), encoded by GBP346_A3676 or MetaCyc_GHVQ_3668_MONOMER.
- H(+) + pyruvate + D-glyceraldehyde 3-phosphate ⇌ CO(2) + 1-deoxy-D-xylulose 5-phosphate(2-) in the intracellular. 1-Deoxy-D-xylulose-5-phosphate pyruvate-lyase (carboxylating) (EC 2.2.1.7), no gene assigned.

Genes: GBP346_A0323, GBP346_A2268, GBP346_A2273, GBP346_A2401, GBP346_A4261, GBP346_A2556, MetaCyc_GHVQ_2548_MONOMER, GBP346_A2470, MetaCyc_GHVQ_2463_MONOMER, GBP346_A0498, MetaCyc_GHVQ_498_MONOMER, GBP346_A2469, MetaCyc_GHVQ_2462_MONOMER, GBP346_A2298, MetaCyc_GHVQ_2291_MONOMER, GBP346_A0910, MetaCyc_GHVQ_909_MONOMER, GBP346_A2558, MetaCyc_GHVQ_2128_MONOMER, MetaCyc_GHVQ_2550_MONOMER, GBP346_A3676, MetaCyc_GHVQ_3668_MONOMER, GBP346_A3029

Subsystem: Terpenoid backbone biosynthesis